One subsystem of AU2 (SystemsBioinformatics/pub-data), a genome-scale metabolic model of Lactiplantibacillus plantarum WCFS1: 8 reactions and 6 genes.

reaction | equation | compartment | EC | gene rule | PMID
Glycerophosphodiester phosphodiesterase (Glycerophosphoglycerol) | H2O + Glycerophosphoglycerol -> H+ + Glycerol + Glycerol 3-phosphate | cytosol | 3.1.4.46 | (lp_1578) or (lp_2582) | -
Glycerol 3 phosphate dehydrogenase  NAD | Dihydroxyacetone phosphate + NADH + H+ <-> NAD+ + Glycerol 3-phosphate | cytosol | 1.1.1.8, 1.1.1.94 | lp_0756 | -
Glycerol-3-phosphate dehydrogenase (FAD) | Glycerol 3-phosphate + FAD <-> FADH2 + Dihydroxyacetone phosphate | cytosol | 1.1.5.3, 1.1.99.5 | lp_0371 | -
Glycerol-3-phosphate dehydrogenase (NADP) | NADP+ + Glycerol 3-phosphate <-> H+ + NADPH + Dihydroxyacetone phosphate | cytosol | 1.1.1.94 | lp_0756 | -
Glycerol-3-phosphate cytidylyltransferase | Glycerol 3-phosphate + CTP C9H12N3O14P3 + H+ -> Diphosphate + CDPglycerol C12H19N3O13P2 | cytosol | 2.7.7.39 | (lp_1248) or (lp_0267) | -
Glycerophosphodiester phosphodiesterase (Glycerophosphocholine) | Sn-Glycero-3-phosphocholine + H2O -> Choline C5H14NO + H+ + Glycerol 3-phosphate | cytosol | 3.1.4.2, 3.1.4.46 | (lp_1578) or (lp_2582) | -
Glycerophosphodiester phosphodiesterase (Glycerophosphoethanolamine) | Sn-Glycero-3-phosphoethanolamine + H2O -> Glycerol 3-phosphate + H+ + Ethanolamine | cytosol | 3.1.4.2, 3.1.4.46 | (lp_1578) or (lp_2582) | -
Glycerophosphodiester phosphodiesterase (Glycerophosphoserine) | Glycerophosphoserine + H2O -> L-Serine + Glycerol 3-phosphate + H+ | cytosol | 3.1.4.46 | (lp_1578) or (lp_2582) | -

Subsystem: map00564